GLYCOSYLPHOSPHATIDYLINOSITOL-ANCHOR BIOSYNTHESIS in an organism or community that the file does not name
Subsystem of reduced_model_CF_WT_P2_Bio143 (LewisLabUCSD/iCHO3K), a genome-scale metabolic model of an organism or community that the file does not name. It holds 6 reactions and 6 genes.

reaction | equation | compartment | EC | gene rule | PMID
GlcN-acylPI mannosyltransferase, endoplasmic reticulum | dolichyl phosphate d-mannose + glucosaminyl-acylphosphatidylinositol -> H+ + dolichyl phosphate(2-) + mannosyl-glucosaminyl-acylphosphatidylinositiol (h2) | endoplasmic reticulum | - | Pigm and Pigx | -
H2 mannosyltransferase, endoplasmic reticulum | dolichyl phosphate d-mannose + mannosyl-glucosaminyl-acylphosphatidylinositiol (h2) -> H+ + dolichyl phosphate(2-) + dimannosyl-glucosaminyl-acylphosphatidylinositol (h3) | endoplasmic reticulum | - | Pigv | -
H3 mannosyltransferase, endoplasmic reticulum | dolichyl phosphate d-mannose + dimannosyl-glucosaminyl-acylphosphatidylinositol (h3) -> H+ + dolichyl phosphate(2-) + trimannosyl-glucosaminyl-acylphosphatidylinositol (h4) | endoplasmic reticulum | - | Pigb | -
H5 mannosyltransferase, endoplasmic reticulum | dolichyl phosphate d-mannose + phosphoethanolaminyl-mannosyl-glucosylaminyl-acylphosphatidylinositol (h5) -> H+ + dolichyl phosphate(2-) + (mannosyl),(phosphoethanolaminyl)-mannosyl-glucosylaminyl-acylphosphatidylinositol (b) | endoplasmic reticulum | - | Pigv | -
B mannosyltransferase, endoplasmic reticulum | dolichyl phosphate d-mannose + (mannosyl),(phosphoethanolaminyl)-mannosyl-glucosylaminyl-acylphosphatidylinositol (b) -> H+ + dolichyl phosphate(2-) + (dimannosyl),(phosphoethanolaminyl)-mannosyl-glucosylaminyl-acylphosphatidylinositol (h6) | endoplasmic reticulum | - | Pigb or Alg3 | -
H7 mannosyltransferase, endoplasmic reticulum | dolichyl phosphate d-mannose + (phosphoethanolaminyl-dimannosyl),(phosphoethanolaminyl)-mannosyl-glucosaminyl-acylphosphatidylinositol (h7) -> H+ + dolichyl phosphate(2-) + ({[(mannosyl),(phosphoethanolaminyl)]-dimannosyl},{phosphoethanolaminyl})-mannosyl-glucosaminyl-acylphosphatidylinositol (m4b) | endoplasmic reticulum | - | Pigz | -

Genes: Pigb, Alg3, Pigm, Pigx, Pigv, Pigz